chlorpyrifos degradation in an organism or community that the file does not name
Subsystem of GCA_042849935.1 (dienerlab/2026_strain_course), a genome-scale metabolic model of an organism or community that the file does not name. It holds 3 reactions and 1 gene.

reaction | equation | compartment | EC | gene rule | PMID
rxn03721 | H2O + DNTP ⇌ H+ + PNP + DETP | cytosol | 3.1.8.1 | BAABZL010000001_1_3884 | -
rxn03837 | H2O + Paraoxon ⇌ H+ + PNP + Diethylphosphoric acid | cytosol | 3.1.8.1 | BAABZL010000001_1_3884 | -
rxn11584 | H2O + Aryl dialkyl phosphate ⇌ H+ + Phenol + Dialkyl phosphate | cytosol | 3.1.8.1 | BAABZL010000001_1_3884 | -